Lactobacillus gasseri MV-22 (Tjmoutinho/Lactobacillus): genome-scale metabolic model of Lactobacillus gasseri
File 559301.5.xml in the GitHub repository Tjmoutinho/Lactobacillus.

The model has 842 reactions, 915 metabolites and 382 genes. Metabolites by compartment: cytosol 824, extracellular 91.
The model file names no subsystems; reactions are grouped by the subsystem or pathway that their identifiers have in BiGG, VMH, KEGG or MetaCyc, so a group may be only a fragment of its pathway.

Subsystems (reactions, genes):
- Reactions with no subsystem: 241, 155
- Transport: 94, 59
- Exchange and demand reactions: 92, 0
- Pyrimidine metabolism: 43, 32
- Purine metabolism: 37, 26
- Glycolysis / Gluconeogenesis: 17, 24
- Porphyrin and chlorophyll metabolism: 15, 1
- Galactose metabolism: 14, 17
- Amino sugar and nucleotide sugar metabolism: 13, 11
- Pentose phosphate pathway: 12, 14
- Starch and sucrose metabolism: 10, 9
- Nicotinate and nicotinamide metabolism: 10, 12
- Pantothenate and CoA biosynthesis: 9, 4
- Glycine, serine and threonine metabolism: 9, 7
- Terpenoid backbone biosynthesis: 9, 8
- Alanine, aspartate and glutamate metabolism: 8, 9
- Glycerophospholipid metabolism: 8, 7
- One carbon pool by folate: 8, 5
- Peptidoglycan biosynthesis: 7, 4
- Pentose and glucuronate interconversions: 7, 7
- Ubiquinone and other terpenoid-quinone biosynthesis: 7, 1
- Primary bile acid biosynthesis: 6, 2
- Pyruvate metabolism: 6, 7
- Fatty acid elongation: 6, 1
- Fructose and mannose metabolism: 6, 8
- Anthocyanin biosynthesis: 6, 1
- Propanoate metabolism: 5, 8
- Vitamin B6 metabolism: 5, 3
- Thiamine metabolism: 5, 4
- Streptomycin biosynthesis: 4, 4
- Cysteine and methionine metabolism: 4, 7
- Atrazine degradation: 4, 2
- Retinol metabolism: 4, 3
- Histidine metabolism: 4, 6
- Tyrosine metabolism: 4, 3
- Tryptophan metabolism: 3, 1
- Arginine and proline metabolism: 3, 2
- Glyoxylate and dicarboxylate metabolism: 3, 3
- Riboflavin metabolism: 3, 2
- Lysine biosynthesis: 3, 0
- Drug metabolism - cytochrome P450: 3, 1
- Glutathione metabolism: 3, 3
- Valine, leucine and isoleucine degradation: 3, 1
- D-Glutamine and D-glutamate metabolism: 3, 2
- Methane metabolism: 2, 2
- Citrate cycle (TCA cycle): 2, 3
- Ascorbate and aldarate metabolism: 2, 2
- Taurine and hypotaurine metabolism: 2, 4
- Phenylalanine metabolism: 2, 2
- Fatty Acid Degradation: 2, 2
- Steroid biosynthesis: 2, 1
- Sphingolipid metabolism: 2, 2
- Carbon fixation in photosynthetic organisms: 2, 2
- Ether lipid metabolism: 2, 1
- Chloroalkane and chloroalkene degradation: 2, 1
- Naphthalene degradation: 2, 1
- D-Alanine metabolism: 2, 2
- Carotenoid biosynthesis: 2, 2
- Benzoate degradation: 2, 1
- C5-Branched dibasic acid metabolism: 2, 2
- Folate biosynthesis: 2, 1
- Fatty acid biosynthesis: 2, 0
- superpathway of chorismate metabolism: 2, 0
- glycine betaine biosynthesis IV (from glycine): 2, 0
- S-adenosyl-L-methionine cycle I: 1, 1
- (aminomethyl)phosphonate degradation: 1, 1
- beta-Alanine metabolism: 1, 1
- Phosphonate and phosphinate metabolism: 1, 1
- pyruvate fermentation to opines: 1, 1
- L-proline biosynthesis II (from arginine): 1, 2
- poly(ribitol phosphate) wall teichoic acid biosynthesis I (B. subtilis): 1, 1
- fructan biosynthesis: 1, 3
- glycerol degradation I: 1, 1
- Inositol phosphate metabolism: 1, 1
- Synthesis and degradation of ketone bodies: 1, 1
- succinoglycan biosynthesis: 1, 1
- Lysine degradation: 1, 0
- Flavone and flavonol biosynthesis: 1, 1
- Butanoate metabolism: 1, 1
- rubber biosynthesis: 1, 1
- Nitrogen metabolism: 1, 1
- sophoraflavanone G biosynthesis: 1, 2
- heterolactic fermentation: 1, 2
- ATP biosynthesis: 1, 4
- Lipopolysaccharide biosynthesis: 1, 1
- superpathway of methylglyoxal degradation: 1, 1
- aerobic respiration I (cytochrome c): 1, 1
- dibenzothiophene desulfurization: 1, 1
- Cyanoamino acid metabolism: 1, 1
- Metabolism of xenobiotics by cytochrome P450: 1, 1
- Glycosphingolipid biosynthesis - ganglio series: 1, 1
- Glycerolipid metabolism: 1, 1
- Drug metabolism - other enzymes: 1, 1
- sedoheptulose bisphosphate bypass: 1, 1
- pentose phosphate pathway (oxidative branch) I: 1, 1
- superpathway of pentose and pentitol degradation: 1, 2
- enterobacterial common antigen biosynthesis: 1, 0
- L-isoleucine degradation I: 1, 0
- L-leucine degradation I: 1, 0
- Valine, leucine and isoleucine biosynthesis: 1, 0

Biomass reaction GramPositiveBiomass auto biomass: 41.2914 ATP + 0.00793966 NAD + 0.00793966 NADP + 0.00793966 CoA + 0.00793966 FAD + 0.00793966 Pyridoxal phosphate + 0.00793966 S-Adenosyl-L-methionine + 0.261005 L-Glutamate + 0.00793966 Heme + 0.00793966 Mn2+ + 0.409331 Glycine + 0.00793966 Zn2+ + 0.267561 L-Alanine + 0.0424026 GTP + 0.323695 L-Lysine + 0.148326 L-Aspartate + 0.00793966 GSH + 0.00793966 Sulfate + 0.193398 L-Arginine + 0.0261242 CTP + 0.261005 L-Glutamine + 0.216753 L-Serine + 0.00793966 TPP + 0.00793966 Cu2+ + 0.113498 L-Methionine + 0.0282247 UTP + 0.00793966 Ca2+ + 0.0544956 L-Tryptophan + 0.176189 L-Phenylalanine + 41.257 H+ + 0.11104 L-Tyrosine + 0.056954 L-Cysteine + 0.00793966 Tetrahydrofolate + 0.00793966 Cl- + 0.34746 L-Leucine + 0.0174704 dATP + 0.00793966 Putrescine + 0.0819482 L-Histidine + 0.161028 L-Proline + 0.148326 L-Asparagine + 0.00793966 Co2+ + 0.307716 L-Valine + 0.186842 L-Threonine + 0.00793966 Calomide + 0.00793966 10-Formyltetrahydrofolate + 0.00793966 K+ + 0.00793966 Riboflavin + 0.00940714 dGTP + 0.00793966 Mg + 0.00793966 Spermidine + 0.270429 L-Isoleucine + 0.00793966 5-Methyltetrahydrofolate + 0.00940714 dCTP + 0.0174704 TTP + 0.00793966 Siroheme + 0.00180606 Bactoprenyl diphosphate + 0.00793966 Fe2+ + 0.00793966 fe3 + 0.00180606 tcam + 0.00793966 ACP + 0.00793966 2-Demethylmenaquinone 8 + 0.00793966 Menaquinone 8 + 0.00858713 phosphatidylethanolamine dioctadecanoyl + 0.00858713 Phosphatidylglycerol dioctadecanoyl + 0.00793966 Ubiquinone-8 + 0.00180606 Peptidoglycan polymer (n subunits) + 0.00180606 glycerol teichoic acid (n=45), linked, unsubstituted + 0.00180606 glycerol teichoic acid (n=45), linked, D-ala substituted + 0.00180606 glycerol teichoic acid (n=45), linked, glucose substituted + 0.00858713 Diisoheptadecanoylphosphatidylethanolamine + 0.00858713 Dianteisoheptadecanoylphosphatidylethanolamine + 0.00858713 Diisoheptadecanoylphosphatidylglycerol + 0.00858713 Dianteisoheptadecanoylphosphatidylglycerol + 0.00180606 Stearoyllipoteichoic acid (n=24), linked, unsubstituted + 0.00180606 Isoheptadecanoyllipoteichoic acid (n=24), linked, unsubstituted + 0.00180606 Anteisoheptadecanoyllipoteichoic acid (n=24), linked, unsubstituted + 0.00180606 Stearoyllipoteichoic acid (n=24), linked, glucose substituted + 0.00180606 Isoheptadecanoyllipoteichoic acid (n=24), linked, glucose substituted + 0.00180606 Anteisoheptadecanoyllipoteichoic acid (n=24), linked, glucose substituted + 0.00180606 Stearoyllipoteichoic acid (n=24), linked, N-acetyl-D-glucosamine + 0.00180606 Isoheptadecanoyllipoteichoic acid (n=24), linked, N-acetyl-D-glucosamine + 0.00180606 Anteisoheptadecanoyllipoteichoic acid (n=24), linked, N-acetyl-D-glucosamine + 0.00180606 Stearoyllipoteichoic acid (n=24), linked, D-alanine substituted + 0.00180606 Isoheptadecanoyllipoteichoic acid (n=24), linked, D-alanine substituted + 0.00180606 Anteisoheptadecanoyllipoteichoic acid (n=24), linked, D-alanine substituted + 0.00858713 Stearoylcardiolipin (B. subtilis) + 0.00858713 Isoheptadecanoylcardiolipin (B. subtilis) + 0.00858713 Anteisoheptadecanoylcardiolipin (B. subtilis) + Protein biosynthesis + DNA replication + RNA transcription => 45.354 H2O + 41.257 ADP + 41.2491 Phosphate + 0.184901 PPi + 0.00793966 Dimethylbenzimidazole + 0.00793966 Cobinamide + Biomass + 0.00793966 apo-ACP + 0.00722423 Peptidoglycan polymer (n-1 subunits)